One subsystem of CS_bin_19_pep (JianfengLiu1/Biohydrogen_GEMs_iMeta), a genome-scale metabolic model of an organism or community that the file does not name: 20 reactions and 13 genes.
The model file names no subsystems; reactions are grouped by the subsystem or pathway that their identifiers have in BiGG, VMH, KEGG or MetaCyc, so a group may be only a fragment of its pathway.

reaction | equation | compartment | EC | gene rule | PMID
Enolase | D-Glycerate 2-phosphate <-> H2O + Phosphoenolpyruvate | cytosol | 4.2.1.11 | - | -
Pyruvate kinase | ADP + H+ + Phosphoenolpyruvate -> ATP + Pyruvate | cytosol | 2.7.1.40 | CS_bin_19_GM001021 | -
Pyruvate-ferredoxin oxidoreductase | CoA + 2 Oxidized ferredoxin + Pyruvate -> Acetyl-CoA + CO2 + 2 Reduced ferredoxin + H+ | cytosol | 1.2.7.1, 1.2.7.11 | CS_bin_19_GM000198 | -
Glucose 6 phosphate isomerase | Beta D glucose 6 phosphate <-> D-Fructose 6-phosphate | cytosol | 5.3.1.9 | CS_bin_19_GM000652 | -
Phosphofructokinase | ATP + D-Fructose 6-phosphate -> ADP + D-Fructose 1,6-bisphosphate + H+ | cytosol | 2.7.1.11 | CS_bin_19_GM000587 | -
Fructose-bisphosphate aldolase | D-Fructose 1,6-bisphosphate <-> Dihydroxyacetone phosphate + Glyceraldehyde 3-phosphate | cytosol | 4.1.2.13 | CS_bin_19_GM000720 | -
Triose-phosphate isomerase | Dihydroxyacetone phosphate <-> Glyceraldehyde 3-phosphate | cytosol | 5.3.1.1 | CS_bin_19_GM001178 | -
Glyceraldehyde-3-phosphate dehydrogenase | Glyceraldehyde 3-phosphate + NAD+ + Phosphate <-> 3-Phospho-D-glyceroyl phosphate + H+ + NADH | cytosol | 1.2.1.12, 1.2.1.59 | CS_bin_19_GM000466 | -
Phosphoglycerate kinase | 3-Phospho-D-glycerate + ATP <-> 3-Phospho-D-glyceroyl phosphate + ADP | cytosol | 2.7.2.3 | CS_bin_19_GM001178 | -
Phosphofructokinase (ppi-dependent | D-Fructose 1,6-bisphosphate + H+ + Phosphate -> D-Fructose 6-phosphate + Diphosphate | cytosol | 2.7.1.90 | CS_bin_19_GM001066 | -
Glucose-6-phosphate isomerase | D-Glucose 6-phosphate <-> D-Fructose 6-phosphate | cytosol | 5.3.1.9 | CS_bin_19_GM000652 | -
Glucose-6-phosphateisomerase,glycosome | Alpha-D-glucose 6 phosphate <-> D-Fructose 6-phosphate | cytosol | - | CS_bin_19_GM000652 | -
Aldose 1-epimerase (glucose) | D-Glucose (glc__bD_c) <-> D-Glucose (glc__D_c) | cytosol | - | CS_bin_19_GM000209 | -
GalMr_2 | Alpha D-glucose <-> D-Glucose | cytosol | - | - | -
Hexokinase (D-glucose:ATP) | ATP + D-Glucose -> ADP + D-Glucose 6-phosphate + H+ | cytosol | 2.7.1.1, 2.7.1.2 | CS_bin_19_GM000648 | -
Glycine-cleavage complex | Dihydrolipolprotein H2S2X + NAD+ -> H+ + Lipoylprotein S2X + NADH | cytosol | 1.8.1.4 | - | -
Phosphoglucomutase | D-Glucose 1-phosphate <-> Alpha-D-glucose 6 phosphate | cytosol | 5.4.2.2, 5.4.2.5 | CS_bin_19_GM000225 | -
Phosphoglycerate mutase | D-Glycerate 2-phosphate <-> 3-Phospho-D-glycerate | cytosol | 5.4.2.1, 5.4.2.11, 5.4.2.12 | CS_bin_19_GM000784 | -
1,4-alpha-glucan branching enzyme (glycogen -> bglycogen) | Glycogen C6H10O5 -> Branching glycogen | cytosol | 2.4.1.18 | CS_bin_19_GM001338 | -
Glycogen debranching enzyme (bglycogen -> glycogen) | Branching glycogen -> Glycogen C6H10O5 | cytosol | 2.4.1.18 | - | -

Subsystem: Glycolysis / Gluconeogenesis